Populus_trichocarpa_SEED_model (dengxiao01/model_contorl): fatty acid salvage
Organism: Populus trichocarpa
3 reactions and 9 genes.
The model file names no subsystems; reactions are grouped by the subsystem or pathway that their identifiers have in BiGG, VMH, KEGG or MetaCyc, so a group may be only a fragment of its pathway.

- ATP + CoA + Decanoate → PPi + AMP + H+ + Decanoyl-CoA in the stroma_0. fatty-acid--CoA ligase (decanoate), peroxisomal (EC 6.2.1.3), encoded by Potri.002G192400.1 or Potri.002G084100.1 or Potri.005G177500.1 or Potri.001G091900.1 or Potri.009G109900.1 or Potri.013G021300.1 or Potri.014G169600.1 or Potri.003G139700.1 or Potri.010G090200.1.
- ATP + CoA + Decanoate → PPi + AMP + H+ + Decanoyl-CoA in the endoplasmic_Reticulum_0. fatty-acid--CoA ligase (decanoate), peroxisomal (EC 6.2.1.3), encoded by Potri.002G192400.1 or Potri.002G084100.1 or Potri.005G177500.1 or Potri.001G091900.1 or Potri.009G109900.1 or Potri.013G021300.1 or Potri.014G169600.1 or Potri.003G139700.1 or Potri.010G090200.1.
- ATP + CoA + Decanoate → PPi + AMP + H+ + Decanoyl-CoA in the peroxisome_0. fatty-acid--CoA ligase (decanoate), peroxisomal (EC 6.2.1.3), encoded by Potri.002G192400.1 or Potri.002G084100.1 or Potri.005G177500.1 or Potri.001G091900.1 or Potri.009G109900.1 or Potri.013G021300.1 or Potri.014G169600.1 or Potri.003G139700.1 or Potri.010G090200.1.

Genes: Potri.002G192400.1, Potri.002G084100.1, Potri.005G177500.1, Potri.001G091900.1, Potri.009G109900.1, Potri.013G021300.1, Potri.014G169600.1, Potri.003G139700.1, Potri.010G090200.1